# Teichoic acid biosynthesis - Halomonas sp. GFAJ-1
KEGG pathway hag00552
Organism: Halomonas sp. GFAJ-1 (Prokaryotes > Bacteria > other Gammaproteobacteria > Halomonas)
Genes are placed on KEGG's reference pathway by orthology. The organism may not use every step.
Class: Metabolism > Glycan biosynthesis and metabolism

Teichoic acids (TAs) are a class of cell surface glycopolymers found in the cell wall of Gram-positive bacteria. They are anionic polymers consisting of glycerol phosphate (GroP) or ribitol phosphate (RboP) repeat units linked by phosphodiester bonds. There are two types of teichoic acids: wall teichoic acid (WTA), which is attached to peptidoglycan by a disaccharide linkage unit, and lipoteichoic acid (LTA), which is attached to the plasma membrane by the Glc-DAG anchor. The repat units of both WTA and LTA may further be modified by glycosyl residues and/or D-alanine esters, generating structural variations.

## Reactions
  di-trans,poly-cis-Undecaprenyl diphosphate => di-trans,poly-cis-Undecaprenyl phosphate. di-trans,poly-cis-Undecaprenyl diphosphate + H2O <=> di-trans,poly-cis-Undecaprenyl phosphate + Orthophosphate (R05627, EC 3.6.1.27). Catalysed by undecaprenyl-diphosphatase: BB497_04100; undecaprenyl-diphosphatase: BB497_02645.
